protein ubiquitination in an organism or community that the file does not name
Subsystem of Model Exported from COBRA Toolbox (duartetorreserick/Genome-scale_metabolic_reconstruction), a genome-scale metabolic model of an organism or community that the file does not name. It holds 6 reactions and 644 genes.
The model file names no subsystems; reactions are grouped by the subsystem or pathway that their identifiers have in BiGG, VMH, KEGG or MetaCyc, so a group may be only a fragment of its pathway.

- an [E2 ubiquitin-conjugating enzyme]-S-ubiquitinyl-L-cysteine + a [protein]-L-lysine <=> H+ + an [E2 ubiquitin-conjugating enzyme]-L-cysteine + a [protein]-N6-monoubiquitinyl-L-lysine in the cytosol. RXN-15561 (EC 2.3.2.27), encoded by G_PHVUL.010G052600 or G_PHVUL.010G092500 or G_PHVUL.010G083100 or G_PHVUL.010G099400 or G_PHVUL.010G134200 or G_PHVUL.010G002000 or G_PHVUL.010G101100 or G_PHVUL.010G104100 or G_PHVUL.010G124100 or G_PHVUL.010G165000 or G_PHVUL.010G019900 or G_PHVUL.010G049700 or G_PHVUL.010G111100 or G_PHVUL.010G116400 or G_PHVUL.010G122600 or G_PHVUL.010G083200 or G_PHVUL.010G100500 or G_PHVUL.010G122500 or G_PHVUL.010G088800 or G_PHVUL.010G092100 or G_PHVUL.010G113700 or G_PHVUL.010G124200 or G_PHVUL.010G029900 or G_PHVUL.010G100901 or G_PHVUL.010G124500 or G_PHVUL.010G005300 or G_PHVUL.010G041800 or G_PHVUL.010G111200 or G_PHVUL.010G119800 or G_PHVUL.010G062700 or G_PHVUL.010G105200 or G_PHVUL.010G132300 or G_PHVUL.003G087900 or G_PHVUL.003G132600 or G_PHVUL.010G129300 or G_PHVUL.003G019050 or G_PHVUL.003G022200 or G_PHVUL.003G150700 or G_PHVUL.003G277700 or G_PHVUL.003G107100 or G_PHVUL.003G198400 or G_PHVUL.003G199700 or G_PHVUL.003G204300 or G_PHVUL.003G211600 or G_PHVUL.003G242600 or G_PHVUL.003G284600 or G_PHVUL.003G047600 or G_PHVUL.003G048200 or G_PHVUL.003G276800 or G_PHVUL.003G084700 or G_PHVUL.003G098100 or G_PHVUL.003G188700 or G_PHVUL.003G123200 or G_PHVUL.003G174300 or G_PHVUL.003G227200 or G_PHVUL.003G263100 or G_PHVUL.003G006700 or G_PHVUL.003G229800 or G_PHVUL.003G242700 or G_PHVUL.003G008600 or G_PHVUL.003G053400 or G_PHVUL.003G138252 or G_PHVUL.003G019100 or G_PHVUL.003G167400 or G_PHVUL.003G242800 or G_PHVUL.003G267100 or G_PHVUL.003G284300 or G_PHVUL.003G058700 or G_PHVUL.003G222100 or G_PHVUL.003G254600 or G_PHVUL.003G125900 or G_PHVUL.003G271400 or G_PHVUL.003G088000 or G_PHVUL.003G134500 or G_PHVUL.003G286100 or G_PHVUL.003G115200 or G_PHVUL.003G181600 or G_PHVUL.003G198200 or G_PHVUL.003G160700 or G_PHVUL.003G094000 or G_PHVUL.003G194400 or G_PHVUL.003G150800 or G_PHVUL.003G082200 or G_PHVUL.003G208101 or G_PHVUL.003G233800 or G_PHVUL.003G101500 or G_PHVUL.003G150900 or G_PHVUL.003G196200 or G_PHVUL.003G039100 or G_PHVUL.003G221275 or G_PHVUL.003G034000 or G_PHVUL.003G171400 or G_PHVUL.003G199200 or G_PHVUL.L000154 or G_PHVUL.009G088200 or G_PHVUL.009G140100 or G_PHVUL.009G052500 or G_PHVUL.009G211500 or G_PHVUL.009G079300 or G_PHVUL.009G148200 or G_PHVUL.009G155300 or G_PHVUL.009G171800 or G_PHVUL.009G048000 or G_PHVUL.009G054000 or G_PHVUL.009G066000 or G_PHVUL.009G071200 or G_PHVUL.009G119200 or G_PHVUL.009G261300 or G_PHVUL.009G019300 or G_PHVUL.009G101200 or G_PHVUL.009G185000 or G_PHVUL.009G012400 or G_PHVUL.009G041900 or G_PHVUL.009G191900 or G_PHVUL.009G228900 or G_PHVUL.009G102500 or G_PHVUL.009G187100 or G_PHVUL.009G017600 or G_PHVUL.009G244700 or G_PHVUL.009G107700 or G_PHVUL.009G109000 or G_PHVUL.009G043900 or G_PHVUL.009G147700 or G_PHVUL.009G181600 or G_PHVUL.009G073300 or G_PHVUL.009G092300 or G_PHVUL.009G069600 or G_PHVUL.009G146050 or G_PHVUL.009G209800 or G_PHVUL.009G250400 or G_PHVUL.009G179700 or G_PHVUL.009G261400 or G_PHVUL.009G123100 or G_PHVUL.009G125700 or G_PHVUL.009G033900 or G_PHVUL.009G179400 or G_PHVUL.009G223100 or G_PHVUL.009G223300 or G_PHVUL.009G007400 or G_PHVUL.009G055700 or G_PHVUL.009G095100 or G_PHVUL.009G099000 or G_PHVUL.009G143000 or G_PHVUL.009G144600 or G_PHVUL.005G001800 or G_PHVUL.009G156600 or G_PHVUL.009G163700 or G_PHVUL.009G242500 or G_PHVUL.L001610 or G_PHVUL.005G115700 or G_PHVUL.005G119200 or G_PHVUL.005G152000 or G_PHVUL.005G028401 or G_PHVUL.005G031100 or G_PHVUL.005G117400 or G_PHVUL.005G119100 or G_PHVUL.005G128000 or G_PHVUL.005G016850 or G_PHVUL.005G024400 or G_PHVUL.005G020000 or G_PHVUL.005G068800 or G_PHVUL.005G076901 or G_PHVUL.005G104200 or G_PHVUL.005G135900 or G_PHVUL.005G181500 or G_PHVUL.005G183500 or G_PHVUL.005G028300 or G_PHVUL.005G042300 or G_PHVUL.005G097500 or G_PHVUL.005G102100 or G_PHVUL.005G016000 or G_PHVUL.005G027400 or G_PHVUL.005G040100 or G_PHVUL.005G071800 or G_PHVUL.005G010100 or G_PHVUL.005G027766 or G_PHVUL.005G185701 or G_PHVUL.005G028032 or G_PHVUL.005G172800 or G_PHVUL.005G008900 or G_PHVUL.005G057600 or G_PHVUL.005G065200 or G_PHVUL.005G114500 or G_PHVUL.005G129700 or G_PHVUL.005G137000 or G_PHVUL.005G019900 or G_PHVUL.005G046500 or G_PHVUL.005G069050 or G_PHVUL.005G156500 or G_PHVUL.005G010300 or G_PHVUL.005G025800 or G_PHVUL.005G101600 or G_PHVUL.005G185000 or G_PHVUL.005G025000 or G_PHVUL.005G029400 or G_PHVUL.005G070700 or G_PHVUL.005G133650 or G_PHVUL.L001629 or G_PHVUL.011G114400 or G_PHVUL.011G119730 or G_PHVUL.011G062500 or G_PHVUL.011G064400 or G_PHVUL.011G081250 or G_PHVUL.011G149000 or G_PHVUL.011G171800 or G_PHVUL.011G178300 or G_PHVUL.011G001400 or G_PHVUL.011G058800 or G_PHVUL.011G099400 or G_PHVUL.011G115900 or G_PHVUL.011G153200 or G_PHVUL.011G169222 or G_PHVUL.011G036000 or G_PHVUL.011G125700 or G_PHVUL.011G158000 or G_PHVUL.011G078700 or G_PHVUL.011G118000 or G_PHVUL.011G168900 or G_PHVUL.011G032000 or G_PHVUL.011G048200 or G_PHVUL.011G062400 or G_PHVUL.011G098100 or G_PHVUL.011G157800 or G_PHVUL.011G170500 or G_PHVUL.011G170700 or G_PHVUL.011G171300 or G_PHVUL.011G178250 or G_PHVUL.011G126500 or G_PHVUL.011G170400 or G_PHVUL.011G178200 or G_PHVUL.011G110100 or G_PHVUL.011G171100 or G_PHVUL.011G171522 or G_PHVUL.011G072300 or G_PHVUL.011G099300 or G_PHVUL.011G115800 or G_PHVUL.011G129900 or G_PHVUL.011G171000 or G_PHVUL.011G171322 or G_PHVUL.011G179600 or G_PHVUL.011G055500 or G_PHVUL.011G064700 or G_PHVUL.011G087200 or G_PHVUL.011G032200 or G_PHVUL.011G071200 or G_PHVUL.011G170800 or G_PHVUL.011G207900 or G_PHVUL.011G215400 or G_PHVUL.011G064600 or G_PHVUL.011G067550 or G_PHVUL.011G174600 or G_PHVUL.011G179500 or G_PHVUL.011G087100 or G_PHVUL.011G168700 or G_PHVUL.011G170600 or G_PHVUL.011G179700 or G_PHVUL.011G213300 or G_PHVUL.011G087400 or G_PHVUL.011G105100 or G_PHVUL.011G171700 or G_PHVUL.011G178500 or G_PHVUL.011G049300 or G_PHVUL.011G087300 or G_PHVUL.L001603 or G_PHVUL.L001837 or G_PHVUL.008G099300 or G_PHVUL.008G125500 or G_PHVUL.008G180900 or G_PHVUL.008G027500 or G_PHVUL.008G057200 or G_PHVUL.008G060600 or G_PHVUL.008G073000 or G_PHVUL.008G105675 or G_PHVUL.008G128900 or G_PHVUL.008G148200 or G_PHVUL.008G009800 or G_PHVUL.008G060300 or G_PHVUL.008G111100 or G_PHVUL.008G165100 or G_PHVUL.008G186300 or G_PHVUL.008G238500 or G_PHVUL.008G290800 or G_PHVUL.008G191900 or G_PHVUL.008G259300 or G_PHVUL.008G134500 or G_PHVUL.008G190100 or G_PHVUL.008G250900 or G_PHVUL.008G108800 or G_PHVUL.008G112400 or G_PHVUL.008G152400 or G_PHVUL.008G266700 or G_PHVUL.008G078900 or G_PHVUL.008G104900 or G_PHVUL.008G118600 or G_PHVUL.008G177600 or G_PHVUL.008G249400 or G_PHVUL.008G106950 or G_PHVUL.008G214800 or G_PHVUL.008G204700 or G_PHVUL.008G289300 or G_PHVUL.008G059800 or G_PHVUL.008G078700 or G_PHVUL.008G134400 or G_PHVUL.008G177800 or G_PHVUL.008G099700 or G_PHVUL.008G103400 or G_PHVUL.008G128400 or G_PHVUL.008G158200 or G_PHVUL.008G002200 or G_PHVUL.008G083200 or G_PHVUL.008G214400 or G_PHVUL.008G227700 or G_PHVUL.008G071700 or G_PHVUL.008G070500 or G_PHVUL.008G222100 or G_PHVUL.008G057100 or G_PHVUL.008G036100 or G_PHVUL.008G222500 or G_PHVUL.008G234200 or G_PHVUL.008G062200 or G_PHVUL.008G141100 or G_PHVUL.008G185000 or G_PHVUL.008G189800 or G_PHVUL.008G026500 or G_PHVUL.008G177400 or G_PHVUL.004G094900 or G_PHVUL.004G098600 or G_PHVUL.004G022800 or G_PHVUL.004G156022 or G_PHVUL.004G033100 or G_PHVUL.004G139600 or G_PHVUL.004G169200 or G_PHVUL.004G018400 or G_PHVUL.004G061800 or G_PHVUL.004G006400 or G_PHVUL.004G056800 or G_PHVUL.004G078500 or G_PHVUL.004G045600 or G_PHVUL.004G118100 or G_PHVUL.004G147500 or G_PHVUL.004G118200 or G_PHVUL.004G017700 or G_PHVUL.004G032600 or G_PHVUL.004G153501 or G_PHVUL.004G177800 or G_PHVUL.004G119800 or G_PHVUL.004G033200 or G_PHVUL.007G137500 or G_PHVUL.007G169100 or G_PHVUL.L001602 or G_PHVUL.L001702 or G_PHVUL.L001802 or G_PHVUL.L001902 or G_PHVUL.L002002 or G_PHVUL.L002102 or G_PHVUL.L002202 or G_PHVUL.L002302 or G_PHVUL.L002402 or G_PHVUL.007G270500 or G_PHVUL.007G015800 or G_PHVUL.007G168300 or G_PHVUL.007G192300 or G_PHVUL.007G098000 or G_PHVUL.007G267800 or G_PHVUL.007G098100 or G_PHVUL.007G098700 or G_PHVUL.007G128200 or G_PHVUL.007G072300 or G_PHVUL.007G097800 or G_PHVUL.007G266900 or G_PHVUL.007G272200 or G_PHVUL.007G151800 or G_PHVUL.007G236500 or G_PHVUL.007G272700 or G_PHVUL.007G267700 or G_PHVUL.007G095950 or G_PHVUL.007G143600 or G_PHVUL.007G187800 or G_PHVUL.007G265800 or G_PHVUL.007G012000 or G_PHVUL.007G145500 or G_PHVUL.007G181000 or G_PHVUL.007G181800 or G_PHVUL.007G194100 or G_PHVUL.007G221300 or G_PHVUL.007G115800 or G_PHVUL.007G221700 or G_PHVUL.007G104700 or G_PHVUL.007G137600 or G_PHVUL.007G012900 or G_PHVUL.007G097700 or G_PHVUL.007G097900 or G_PHVUL.007G136300 or G_PHVUL.007G161400 or G_PHVUL.007G036000 or G_PHVUL.007G097600 or G_PHVUL.007G177500 or G_PHVUL.007G220900 or G_PHVUL.007G061000 or G_PHVUL.007G105332 or G_PHVUL.007G033500 or G_PHVUL.007G268400 or G_PHVUL.007G014100 or G_PHVUL.007G042900 or G_PHVUL.007G067600 or G_PHVUL.007G243900 or G_PHVUL.001G163300 or G_PHVUL.007G015200 or G_PHVUL.007G197300 or G_PHVUL.007G205800 or G_PHVUL.001G072100 or G_PHVUL.001G212400 or G_PHVUL.001G255900 or G_PHVUL.001G055600 or G_PHVUL.001G160000 or G_PHVUL.001G196000 or G_PHVUL.001G198000 or G_PHVUL.001G249600 or G_PHVUL.001G043900 or G_PHVUL.001G059300 or G_PHVUL.001G180000 or G_PHVUL.001G233500 or G_PHVUL.001G216400 or G_PHVUL.001G244600 or G_PHVUL.001G255200 or G_PHVUL.001G027300 or G_PHVUL.001G056800 or G_PHVUL.001G176700 or G_PHVUL.001G050700 or G_PHVUL.001G260300 or G_PHVUL.001G013800 or G_PHVUL.001G120300 or G_PHVUL.001G231600 or G_PHVUL.001G176000 or G_PHVUL.001G199100 or G_PHVUL.001G073600 or G_PHVUL.001G143400 or G_PHVUL.001G157400 or G_PHVUL.001G206800 or G_PHVUL.001G023100 or G_PHVUL.001G228500 or G_PHVUL.001G257800 or G_PHVUL.001G003400 or G_PHVUL.001G023300 or G_PHVUL.001G045900 or G_PHVUL.001G045100 or G_PHVUL.001G116400 or G_PHVUL.001G060600 or G_PHVUL.001G208400 or G_PHVUL.001G233700 or G_PHVUL.001G254300 or G_PHVUL.001G249400 or G_PHVUL.001G197000 or G_PHVUL.001G257900 or G_PHVUL.001G254600 or G_PHVUL.006G017700 or G_PHVUL.006G043600 or G_PHVUL.006G066200 or G_PHVUL.L001674 or G_PHVUL.006G136600 or G_PHVUL.006G157200 or G_PHVUL.006G185900 or G_PHVUL.006G019600 or G_PHVUL.006G019700 or G_PHVUL.006G167200 or G_PHVUL.006G176600 or G_PHVUL.006G208700 or G_PHVUL.006G002500 or G_PHVUL.006G162000 or G_PHVUL.006G213500 or G_PHVUL.006G018000 or G_PHVUL.006G107800 or G_PHVUL.006G005100 or G_PHVUL.006G067600 or G_PHVUL.006G070100 or G_PHVUL.006G142100 or G_PHVUL.006G017800 or G_PHVUL.006G017900 or G_PHVUL.006G035700 or G_PHVUL.006G158500 or G_PHVUL.006G171900 or G_PHVUL.006G059224 or G_PHVUL.006G131900 or G_PHVUL.006G134900 or G_PHVUL.006G153600 or G_PHVUL.006G178800 or G_PHVUL.006G193700 or G_PHVUL.006G045000 or G_PHVUL.006G076000 or G_PHVUL.006G053700 or G_PHVUL.006G068700 or G_PHVUL.006G070000 or G_PHVUL.006G112600 or G_PHVUL.006G132000 or G_PHVUL.006G160100 or G_PHVUL.006G189200 or G_PHVUL.006G153500 or G_PHVUL.006G189400 or G_PHVUL.006G145000 or G_PHVUL.006G187200 or G_PHVUL.006G089200 or G_PHVUL.006G093800 or G_PHVUL.006G157100 or G_PHVUL.006G113500 or G_PHVUL.006G203900 or G_PHVUL.006G000700 or G_PHVUL.006G043800 or G_PHVUL.006G151600 or G_PHVUL.006G165300 or G_PHVUL.002G010800 or G_PHVUL.002G046400 or G_PHVUL.002G070200 or G_PHVUL.002G099600 or G_PHVUL.002G146600 or G_PHVUL.002G056400 or G_PHVUL.002G299600 or G_PHVUL.002G224601 or G_PHVUL.002G258600 or G_PHVUL.002G325200 or G_PHVUL.002G092600 or G_PHVUL.002G228600 or G_PHVUL.002G269500 or G_PHVUL.002G279100 or G_PHVUL.002G331800 or G_PHVUL.002G072000 or G_PHVUL.002G175000 or G_PHVUL.002G162800 or G_PHVUL.002G085200 or G_PHVUL.002G039400 or G_PHVUL.002G201000 or G_PHVUL.002G263200 or G_PHVUL.002G114900 or G_PHVUL.002G140300 or G_PHVUL.002G140850 or G_PHVUL.002G230550 or G_PHVUL.002G031400 or G_PHVUL.002G140200 or G_PHVUL.002G177300 or G_PHVUL.002G263000 or G_PHVUL.002G118000 or G_PHVUL.002G321300 or G_PHVUL.002G084300 or G_PHVUL.002G138550 or G_PHVUL.002G211600 or G_PHVUL.002G296004 or G_PHVUL.002G123800 or G_PHVUL.002G155000 or G_PHVUL.002G302700 or G_PHVUL.002G272400 or G_PHVUL.002G300500 or G_PHVUL.002G241800 or G_PHVUL.002G260500 or G_PHVUL.002G309300 or G_PHVUL.002G006400 or G_PHVUL.002G026100 or G_PHVUL.002G227800 or G_PHVUL.002G311800 or G_PHVUL.002G072700 or G_PHVUL.002G138700 or G_PHVUL.002G270300 or G_PHVUL.002G291800 or G_PHVUL.002G219800 or G_PHVUL.002G317800 or G_PHVUL.002G273900 or G_PHVUL.002G105800 or G_PHVUL.002G291400 or G_PHVUL.002G002700 or G_PHVUL.002G105100 or G_PHVUL.002G158800 or G_PHVUL.002G298300 or G_PHVUL.002G056100 or G_PHVUL.002G170900 or G_PHVUL.002G189200 or G_PHVUL.L001616 or G_PHVUL.L001620 or G_PHVUL.L004743 or G_PHVUL.L005143 or G_PHVUL.L007643 or G_PHVUL.L009743.
- a [protein]-L-lysine + a [HECT-type E3 ubiquitin transferase]-S-ubiquitinyl-L-cysteine <=> H+ + a [protein]-N6-monoubiquitinyl-L-lysine + a [HECT-type E3 ubiquitin transferase]-L-cysteine in the cytosol. RXN-15560 (EC 2.3.2.26), encoded by G_PHVUL.010G047100 or G_PHVUL.003G084200 or G_PHVUL.003G118500 or G_PHVUL.009G119700 or G_PHVUL.009G034900 or G_PHVUL.011G035200 or G_PHVUL.008G183200 or G_PHVUL.004G009400 or G_PHVUL.004G005500 or G_PHVUL.007G163400 or G_PHVUL.007G163300 or G_PHVUL.001G184300 or G_PHVUL.006G142800 or G_PHVUL.006G120900 or G_PHVUL.002G253200 or G_PHVUL.002G189700 or G_PHVUL.002G253100.
- an [E2 ubiquitin-conjugating enzyme]-S-ubiquitinyl-L-cysteine + a [HECT-type E3 ubiquitin transferase]-L-cysteine <=> an [E2 ubiquitin-conjugating enzyme]-L-cysteine + a [HECT-type E3 ubiquitin transferase]-S-ubiquitinyl-L-cysteine in the cytosol. RXN-15559 (EC 2.3.2.26), encoded by G_PHVUL.010G047100 or G_PHVUL.003G084200 or G_PHVUL.003G118500 or G_PHVUL.009G119700 or G_PHVUL.009G034900 or G_PHVUL.011G035200 or G_PHVUL.008G183200 or G_PHVUL.004G009400 or G_PHVUL.004G005500 or G_PHVUL.007G163400 or G_PHVUL.007G163300 or G_PHVUL.001G184300 or G_PHVUL.006G142800 or G_PHVUL.006G120900 or G_PHVUL.002G253200 or G_PHVUL.002G189700 or G_PHVUL.002G253100.
- an [E2 ubiquitin-conjugating enzyme]-L-cysteine + an [E1 ubiquitin-activating enzyme]-S-ubiquitinyl-L-cysteine <=> an [E2 ubiquitin-conjugating enzyme]-S-ubiquitinyl-L-cysteine + an [E1 ubiquitin-activating enzyme]-L-cysteine in the cytosol. RXN-15556 (EC 2.3.2.23), encoded by G_PHVUL.010G100200 or G_PHVUL.010G122800 or G_PHVUL.003G241600 or G_PHVUL.003G068500 or G_PHVUL.003G113800 or G_PHVUL.003G091500 or G_PHVUL.003G198300 or G_PHVUL.003G273300 or G_PHVUL.003G191900 or G_PHVUL.009G163400 or G_PHVUL.009G136900 or G_PHVUL.009G107200 or G_PHVUL.005G066900 or G_PHVUL.011G023800 or G_PHVUL.011G160100 or G_PHVUL.011G035500 or G_PHVUL.011G065400 or G_PHVUL.008G258500 or G_PHVUL.008G060900 or G_PHVUL.008G080800 or G_PHVUL.008G159300 or G_PHVUL.004G120300 or G_PHVUL.007G243500 or G_PHVUL.007G093700 or G_PHVUL.001G102600 or G_PHVUL.006G072200 or G_PHVUL.006G072111 or G_PHVUL.006G110100 or G_PHVUL.006G072122 or G_PHVUL.006G117400 or G_PHVUL.002G016300 or G_PHVUL.002G112300 or G_PHVUL.002G236000 or G_PHVUL.002G089400 or G_PHVUL.002G291200 or G_PHVUL.L004343.
- an [(E3-independent) E2 ubiquitin-conjugating enzyme]-L-cysteine + an [E1 ubiquitin-activating enzyme]-S-ubiquitinyl-L-cysteine <=> an [(E3-independent) E2 ubiquitin-conjugating enzyme]-S-ubiquitinyl-L-cysteine + an [E1 ubiquitin-activating enzyme]-L-cysteine in the cytosol. RXN-16314 (EC 2.3.2.24), encoded by G_PHVUL.003G115400 or G_PHVUL.003G115300 or G_PHVUL.003G020400 or G_PHVUL.005G072300 or G_PHVUL.011G157600 or G_PHVUL.007G270100 or G_PHVUL.007G018800 or G_PHVUL.001G193800 or G_PHVUL.006G185400 or G_PHVUL.002G320000 or G_PHVUL.002G233800 or G_PHVUL.002G183500.
- a [protein]-L-lysine + an [(E3-independent) E2 ubiquitin-conjugating enzyme]-S-ubiquitinyl-L-cysteine <=> H+ + a [protein]-N6-monoubiquitinyl-L-lysine + an [(E3-independent) E2 ubiquitin-conjugating enzyme]-L-cysteine in the cytosol. RXN-16313 (EC 2.3.2.24), encoded by G_PHVUL.003G115400 or G_PHVUL.003G115300 or G_PHVUL.003G020400 or G_PHVUL.005G072300 or G_PHVUL.011G157600 or G_PHVUL.007G270100 or G_PHVUL.007G018800 or G_PHVUL.001G193800 or G_PHVUL.006G185400 or G_PHVUL.002G320000 or G_PHVUL.002G233800 or G_PHVUL.002G183500.